One subsystem of Path2Models BMID000000141050, a genome-scale metabolic model of Clostridium kluyveri (strain NBRC 12016): 1 reaction and 5 genes.
The model assigns no subsystems; reactions are grouped by the KEGG pathway of their KEGG reaction, so a group may be only a fragment of its pathway. Arrows are two-way because the pipeline did not curate directions.

- 2,4-Diamino-6-nitrotoluene ⇌ 2,4-Diamino-6-hydroxylaminotoluene in the intracellular. R08034 (EC 1.12.7.2, 1.12.99.6, 1.2.7.1, 1.2.7.4, 1.2.99.2, 2.1.1.245), encoded by CKR_2646 or CKR_2647 or CKR_2648 or CKR_2649 or CKR_1887.

Subsystem: Nitrotoluene degradation